One subsystem of Roseibacterium-elongatum (paromita98/RECONSTRUCTION-OF-GENOME-SCALE-METABOLIC-MODEL), a genome-scale metabolic model of Roseicyclus elongatus: 17 reactions and 1 gene.

1. Ethanol:NAD+ oxidoreductase, EC 1.1.1.1
   NAD + Ethanol <-> H+ + NADH + Acetaldehyde  (cytosol)

2. Glycerol:NAD+ oxidoreductase, EC 1.1.1.1
   NAD + Glycerol <-> H+ + NADH + D-Glyceraldehyde  (cytosol)

3. Retinol:NAD+ oxidoreductase, EC 1.1.1.105
   NAD + Retinol <-> H+ + NADH + Retinal  (cytosol)
   Genes: NZ_CP004372_1_1499462_1498662

4. Propane-1,3-diol:NAD+ 1-oxidoreductase, EC 1.1.1.1
   H+ + NADH + Propanal <-> NAD + Optal  (cytosol)

5. Phenylethylalcohol:NAD+ oxidoreductase, EC 1.1.1.1
   NAD + 2-phenylethanol <-> H+ + NADH + alpha-Tolualdehyde  (cytosol)

6. 4-Hydroxyphenylethanol:NAD+ oxidoreductase, EC 1.1.1.1
   NAD + Tyrosol <-> H+ + NADH + 4-Hydroxyphenylacetaldehyde  (cytosol)

7. rxn03282, EC 1.1.1.1
   NAD + 5beta-Cholestane-3alpha,7alpha,26-triol <-> H+ + NADH + 3alpha,7alpha-Dihydroxy-5beta-cholestan-26-al  (cytosol)

8. 3,4-Dihydroxyphenylethyleneglycol:NAD+ oxidoreductase, EC 1.1.1.1
   NAD + 3,4-Dihydroxyphenylethyleneglycol <-> H+ + NADH + 3,4-Dihydroxymandelaldehyde  (cytosol)

9. 3-Methylbutanol:NAD(P) oxidoreductase, EC 1.1.1.1
   NAD + Isoamyl alcohol <-> H+ + NADH + 3-Methylbutanal  (cytosol)

10. 1-hydroxymethylnaphthalene:NAD+ oxidoreductase, EC 1.1.1.1
   NAD + 1-Naphthalenemethanol <-> H+ + NADH + 1-Naphthaldehyde  (cytosol)

11. (2-naphthyl)methanol:NAD+ oxidoreductase, EC 1.1.1.1
   NAD + (2-Naphthyl)methanol <-> H+ + NADH + 2-Naphthaldehyde  (cytosol)

12. Trichloroethanol:NAD+ oxidoreductase, EC 1.1.1.1
   H+ + NADH + Chloral hydrate -> H2O + NAD + Trichloroethanol  (cytosol)

13. alcophosphamide:NAD+ oxidoreductase, EC 1.1.1.1
   H+ + NADH + Aldophosphamide <-> NAD + Alcophosphamide  (cytosol)

14. 2-phenyl-1,3-propanediol monocarbamate:NAD+ oxidoreductase, EC 1.1.1.1
   NAD + 2-Phenyl-1,3-propanediol monocarbamate <-> H+ + NADH + 3-Carbamoyl-2-phenylpropionaldehyde  (cytosol)

15. 4-hydroxy-5-phenyltetrahydro-1,3-oxazin-2-one:NAD+ oxidoreductase, EC 1.1.1.1
   NAD + 4-Hydroxy-5-phenyltetrahydro-1,3-oxazin-2-one <-> H+ + NADH + 5-Phenyl-1,3-oxazinane-2,4-dione  (cytosol)

16. trans-3-Chloro-2-propene-1-ol:NAD+ oxidoreductase, EC 1.1.1.1
   NAD + trans-3-Chloro-2-propene-1-ol <-> H+ + NADH + 3-Chloroallyl aldehyde  (cytosol)

17. cis-3-Chloro-2-propene-1-ol:NAD+ oxidoreductase, EC 1.1.1.1
   NAD + cis-3-Chloro-2-propene-1-ol <-> H+ + NADH + cis-3-Chloroallyl aldehyde  (cytosol)

Subsystem: (S)-propane-1,2-diol degradation